Secondary Metabolites: Enterobacterial Common Antigen Biosynthesis (SMP0457232)

Organism: Escherichia coli str. K-12 substr. DH10B
Category: Metabolite Pathway / Metabolic
Propagated by homology from SMP0000975

Summary
The biosynthesis of a enterobacterial common antigen can begin with a di-trans,octa-cis-undecaprenyl phosphate interacts with a Uridine diphosphate-N-acetylglucosamine through undecaprenyl-phosphate α-N-acetylglucosaminyl transferase resulting in a N-acetyl-α-D-glucosaminyl-diphospho-ditrans,octacis-undecaprenol and a Uridine 5'-monophosphate. The N-acetyl-α-D-glucosaminyl-diphospho-ditrans,octacis-undecaprenol then reacts with an UDP-ManNAcA from the Amino sugar and nucleotide sugar metabolism pathway. This reaction is metabolized by a UDP-N-acetyl-D-mannosaminuronic acid transferase resulting in a uridine 5' diphosphate, a hydrogen ion and a Undecaprenyl N-acetyl-glucosaminyl-N-acetyl-mannosaminuronate-4-acetamido-4,6-dideoxy-D-galactose pyrophosphate. Glucose 1 phosphate can be metabolize by interacting with a hydrogen ion and a thymidine 5-triphosphate by either reacting with a dTDP-glucose pyrophosphorylase or a dTDP-glucose pyrophosphorylase 2 resulting in the release of a pyrophosphate and a dTDP-D-glucose. The latter compound is then dehydrated through an dTDP-glucose 4,6-dehydratase 2 resulting in water and dTDP-4-dehydro-6-deoxy-D-glucose. The latter compound interacts with L-glutamic acid through a dTDP-4-dehydro-6-deoxy-D-glucose transaminase resulting in the release of oxoglutaric acid and dTDP-thomosamine. The latter compound interacts with acetyl-coa through a dTDP-fucosamine acetyltransferase resulting in a Coenzyme A, a hydrogen Ion and a TDP-Fuc4NAc. Undecaprenyl N-acetyl-glucosaminyl-N-acetyl-mannosaminuronate-4-acetamido-4,6-dideoxy-D-galactose pyrophosphate then interacts with a TDP--Fuc4NAc through a 4-acetamido-4,6-dideoxy-D-galactose transferase resulting in a hydrogen ion, a dTDP and a Undecaprenyl N-acetyl-glucosaminyl-N-acetyl-mannosaminuronate-4-acetamido-4,6-dideoxy-D-galactose pyrophosphate. This compound is then transported through a protein wzxE into the periplasmic space so that it can be incorporated into the outer membrane.

References
PMID 1722555, PMID 1730666, PMID 11024259, PMID 1379743, PMID 9278503, PMID 16738553, PMID 11673418, PMID 8366065, PMID 16397293, PMID 7517391, PMID 9097040, PMID 12621029